Pathway: Biosynthesis of secondary metabolites - Ooceraea biroi (clonal raider ant) (part 2 of 2)
KEGG pathway obo01110
Organism: Ooceraea biroi (clonal raider ant) (Eukaryotes > Animals > Insects > Hymenoptera)
Genes are placed on KEGG's reference pathway by orthology. The organism may not use every step.

Further reactions:
* Phosphatidylethanolamine <=> 1,2-Diacyl-sn-glycerol. CDP-ethanolamine + 1,2-Diacyl-sn-glycerol <=> CMP + Phosphatidylethanolamine (R02057, EC 2.7.8.1). Catalysed by ethanolaminephosphotransferase: 105282767; choline/ethanolamine phosphotransferase: bbc (105275992).
* ADP <=> ATP. ATP + NDP <=> ADP + Nucleoside triphosphate (R00331, EC 2.7.4.6). Catalysed by nucleoside-diphosphate kinase: 105285852, nmdyn-D7 (105286111), awd (105288175).
* L-Ornithine <=> L-Glutamate 5-semialdehyde. L-Ornithine + 2-Oxoglutarate <=> L-Glutamate 5-semialdehyde + L-Glutamate (R00667, EC 2.6.1.13). Catalysed by ornithine--oxo-acid transaminase: 105282799, 109610639.
* L-Glutamate 5-semialdehyde <=> L-Glutamyl 5-phosphate. L-Glutamate 5-semialdehyde + Orthophosphate + NADP+ <=> L-Glutamyl 5-phosphate + NADPH + H+ (R03313, EC 1.2.1.41). Catalysed by delta-1-pyrroline-5-carboxylate synthetase: P5CS.
* L-Ornithine <=> Putrescine. L-Ornithine <=> Putrescine + CO2 (R00670, EC 4.1.1.17). Catalysed by ornithine decarboxylase: 105278542, 105280280, 105283796, 105283832.
* S-Adenosylmethioninamine + Putrescine <=> Spermidine. S-Adenosylmethioninamine + Putrescine <=> 5'-Methylthioadenosine + Spermidine (R01920, EC 2.5.1.16). Catalysed by spermidine synthase: SpdS (105277611).
* sn-Glycerol 3-phosphate <=> Glycerone phosphate. sn-Glycerol 3-phosphate + NAD+ <=> Glycerone phosphate + NADH + H+ (R00842, EC 1.1.1.8). Catalysed by glycerol-3-phosphate dehydrogenase (NAD+): 105285614, Gpdh1 (105285868).
* sn-Glycerol 3-phosphate <=> Glycerone phosphate. sn-Glycerol 3-phosphate + FAD <=> Glycerone phosphate + FADH2 (R00848, EC 1.1.5.3). Catalysed by glycerol-3-phosphate dehydrogenase: Gpo1 (105276167).
* sn-Glycerol 3-phosphate <=> 1-Acyl-sn-glycerol 3-phosphate. sn-Glycerol 3-phosphate + Acyl-CoA <=> 1-Acyl-sn-glycerol 3-phosphate + CoA (R00851, EC 2.3.1.15). Catalysed by glycerol-3-phosphate O-acyltransferase 1/2: mino (105281680); glycerol-3-phosphate O-acyltransferase 3/4: Gpat4 (105279258).
* D-Ribulose 5-phosphate <=> D-Xylulose 5-phosphate (R01529, EC 5.1.3.1). Catalysed by ribulose-phosphate 3-epimerase: Rpe (105281050).
* 4-Hydroxy-3-polyprenylbenzoate <=> 3,4-Dihydroxy-5-polyprenylbenzoate. 4-Hydroxy-3-polyprenylbenzoate + 2 Reduced [2Fe-2S] ferredoxin + Oxygen + 2 H+ <=> 3,4-Dihydroxy-5-polyprenylbenzoate + 2 Oxidized [2Fe-2S] ferredoxin + H2O (R08770, EC 1.14.15.45). Catalysed by 4-hydroxy-3-polyprenylbenzoate 5-hydroxylase / 2-methoxy-6-polyprenylphenol 4-hydroxylase: Coq6 (105278861).
* 3,4-Dihydroxy-5-polyprenylbenzoate <=> 3-Methoxy-4-hydroxy-5-polyprenylbenzoate. 3,4-Dihydroxy-5-polyprenylbenzoate + S-Adenosyl-L-methionine <=> 3-Methoxy-4-hydroxy-5-polyprenylbenzoate + S-Adenosyl-L-homocysteine (R08771, EC 2.1.1.114). Catalysed by polyprenyldihydroxybenzoate methyltransferase / 3-demethylubiquinol 3-O-methyltransferase: 105285419, 105285422.
* 3-Methoxy-4-hydroxy-5-polyprenylbenzoate <=> 2-Polyprenyl-6-methoxyphenol. 3-Methoxy-4-hydroxy-5-polyprenylbenzoate <=> 2-Polyprenyl-6-methoxyphenol + CO2 (R08772, EC 4.1.1.130). Catalysed by 4-hydroxy-3-methoxy-5-polyprenylbenzoate decarboxylase: 105278451.
* 2-Polyprenyl-6-methoxyphenol <=> 2-Polyprenyl-6-methoxy-1,4-benzoquinone. 2-Polyprenyl-6-methoxyphenol + Oxygen <=> 2-Polyprenyl-6-methoxy-1,4-benzoquinone + H2O (R08773, EC 1.14.13.-). Catalysed by 4-hydroxy-3-polyprenylbenzoate 5-hydroxylase / 2-methoxy-6-polyprenylphenol 4-hydroxylase: Coq6.
* 2-Polyprenyl-6-methoxy-1,4-benzoquinone <=> 2-Polyprenyl-3-methyl-6-methoxy-1,4-benzoquinone. 2-Polyprenyl-6-methoxy-1,4-benzoquinone + S-Adenosyl-L-methionine <=> 2-Polyprenyl-3-methyl-6-methoxy-1,4-benzoquinone + S-Adenosyl-L-homocysteine (R08774). Catalysed by 2-methoxy-6-polyprenyl-1,4-benzoquinol methylase: Coq5.
* 2-Polyprenyl-3-methyl-6-methoxy-1,4-benzoquinone <=> 2-Polyprenyl-3-methyl-5-hydroxy-6-methoxy-1,4-benzoquinone. 2-Polyprenyl-3-methyl-6-methoxy-1,4-benzoquinone + Reduced acceptor + Oxygen <=> 2-Polyprenyl-3-methyl-5-hydroxy-6-methoxy-1,4-benzoquinone + Acceptor + H2O (R08775, EC 1.14.13.-). Catalysed by 3-demethoxyubiquinol 3-hydroxylase: Coq7.
* 2-Polyprenyl-3-methyl-5-hydroxy-6-methoxy-1,4-benzoquinone <=> Ubiquinone. 2-Polyprenyl-3-methyl-5-hydroxy-6-methoxy-1,4-benzoquinone + S-Adenosyl-L-methionine <=> Ubiquinone + S-Adenosyl-L-homocysteine (R08781, EC 2.1.1.64). Catalysed by polyprenyldihydroxybenzoate methyltransferase / 3-demethylubiquinol 3-O-methyltransferase: 105285419, 105285422.
* 2-Polyprenyl-3-methyl-6-methoxy-1,4-benzoquinone <=> 2-Polyprenyl-3-methyl-5-hydroxy-6-methoxy-1,4-benzoquinone. 2-Polyprenyl-3-methyl-6-methoxy-1,4-benzoquinone + NADH + Oxygen <=> 2-Polyprenyl-3-methyl-5-hydroxy-6-methoxy-1,4-benzoquinone + NAD+ + H2O (R13408, EC 1.14.13.253). Catalysed by 3-demethoxyubiquinone 3-hydroxylase (NADH): Coq7.
* D-Fructose 6-phosphate <=> D-Fructose 1,6-bisphosphate. ATP + D-Fructose 6-phosphate <=> ADP + D-Fructose 1,6-bisphosphate (R00756, EC 2.7.1.11). Catalysed by 6-phosphofructokinase 1: Pfk (105276531).
* D-Fructose 1,6-bisphosphate <=> Glycerone phosphate + D-Glyceraldehyde 3-phosphate (R01068, EC 4.1.2.13). Catalysed by fructose-bisphosphate aldolase, class I: Ald1 (105274802), 105274803.
* D-Glyceraldehyde 3-phosphate <=> Glycerone phosphate (R01015, EC 5.3.1.1). Catalysed by triosephosphate isomerase (TIM): Tpi (105281097).
* D-Glyceraldehyde 3-phosphate <=> 3-Phospho-D-glyceroyl phosphate. D-Glyceraldehyde 3-phosphate + Orthophosphate + NAD+ <=> 3-Phospho-D-glyceroyl phosphate + NADH + H+ (R01061, EC 1.2.1.12). Catalysed by glyceraldehyde 3-phosphate dehydrogenase (phosphorylating): 105286573, 105287034.
* D-Glyceraldehyde 3-phosphate + D-Fructose 6-phosphate <=> D-Erythrose 4-phosphate + D-Xylulose 5-phosphate. D-Fructose 6-phosphate + D-Glyceraldehyde 3-phosphate <=> D-Erythrose 4-phosphate + D-Xylulose 5-phosphate (R01067, EC 2.2.1.1). Catalysed by transketolase: 105286164.
* D-Glyceraldehyde 3-phosphate + Sedoheptulose 7-phosphate <=> D-Xylulose 5-phosphate + D-Ribose 5-phosphate. Sedoheptulose 7-phosphate + D-Glyceraldehyde 3-phosphate <=> D-Ribose 5-phosphate + D-Xylulose 5-phosphate (R01641, EC 2.2.1.1). Catalysed by transketolase: 105286164.
* D-Ribose 5-phosphate <=> 5-Phospho-alpha-D-ribose 1-diphosphate. ATP + D-Ribose 5-phosphate <=> AMP + 5-Phospho-alpha-D-ribose 1-diphosphate (R01049, EC 2.7.6.1). Catalysed by ribose-phosphate pyrophosphokinase: 105285316.
* D-Ribose 5-phosphate <=> D-Ribulose 5-phosphate (R01056, EC 5.3.1.6). Catalysed by ribose 5-phosphate isomerase A: Rpi (105279254).
* D-Glyceraldehyde 3-phosphate + Sedoheptulose 7-phosphate <=> D-Erythrose 4-phosphate + D-Fructose 6-phosphate. Sedoheptulose 7-phosphate + D-Glyceraldehyde 3-phosphate <=> D-Erythrose 4-phosphate + D-Fructose 6-phosphate (R08575, EC 2.2.1.2). Catalysed by transaldolase: Taldo (105275476).
* L-2-Aminoadipate <=> 2-Oxoadipate. L-2-Aminoadipate + 2-Oxoglutarate <=> 2-Oxoadipate + L-Glutamate (R01939, EC 2.6.1.39). Catalysed by kynurenine/2-aminoadipate aminotransferase: 105276822, 105278388.
* 2-Oxoadipate <=> Glutaryl-CoA. 2-Oxoadipate + CoA + NAD+ <=> Glutaryl-CoA + CO2 + NADH + H+ (R01933, EC 1.2.1.-). Catalysed by dihydrolipoyl dehydrogenase: 105274839; 2-oxoglutarate dehydrogenase E2 component (dihydrolipoamide succinyltransferase): 105283046; 2-oxoadipate dehydrogenase E1 component: 105285114.
* Glutaryl-CoA <=> Crotonoyl-CoA. Glutaryl-CoA + Electron-transferring flavoprotein <=> Crotonoyl-CoA + Reduced electron-transferring flavoprotein + CO2 (R02488, EC 1.3.8.6). Catalysed by glutaryl-CoA dehydrogenase: 105288195.
* L-2-Aminoadipate 6-semialdehyde <=> N6-(L-1,3-Dicarboxypropyl)-L-lysine. N6-(L-1,3-Dicarboxypropyl)-L-lysine + NAD+ + H2O <=> L-Glutamate + L-2-Aminoadipate 6-semialdehyde + NADH + H+ (R02313, EC 1.5.1.9). Catalysed by alpha-aminoadipic semialdehyde synthase: LKRSDH (105279439).
* N6-(L-1,3-Dicarboxypropyl)-L-lysine <=> L-Lysine. N6-(L-1,3-Dicarboxypropyl)-L-lysine + NADP+ + H2O <=> L-Lysine + 2-Oxoglutarate + NADPH + H+ (R00716, EC 1.5.1.8). Catalysed by alpha-aminoadipic semialdehyde synthase: LKRSDH.
* L-2-Aminoadipate <=> L-2-Aminoadipate 6-semialdehyde. L-2-Aminoadipate 6-semialdehyde + NAD+ + H2O <=> L-2-Aminoadipate + NADH + H+ (R03102, EC 1.2.1.31). Catalysed by aldehyde dehydrogenase family 7 member A1: Aldh7A1.
* L-2-Aminoadipate <=> L-2-Aminoadipate 6-semialdehyde. L-2-Aminoadipate 6-semialdehyde + NADP+ + H2O <=> L-2-Aminoadipate + NADPH + H+ (R03103, EC 1.2.1.31). Catalysed by aldehyde dehydrogenase family 7 member A1: Aldh7A1.
* S-Adenosyl-L-methionine <=> S-Adenosylmethioninamine. S-Adenosyl-L-methionine + H+ <=> S-Adenosylmethioninamine + CO2 (R00178, EC 4.1.1.50). Catalysed by S-adenosylmethionine decarboxylase: SamDC (105279670).
* L-Arginine <=> Urea + L-Ornithine. L-Arginine + H2O <=> L-Ornithine + Urea (R00551, EC 3.5.3.1). Catalysed by arginase: arg (105282735).
* L-Arginine <=> L-Citrulline. 2 L-Arginine + 4 Oxygen + 3 NADPH + 3 H+ <=> 2 Nitric oxide + 2 L-Citrulline + 3 NADP+ + 4 H2O (R00557, EC 1.14.13.39). Catalysed by nitric-oxide synthase, brain: Nos (105286125).
* Isocitrate <=> 2-Oxoglutarate. Isocitrate + NAD+ <=> 2-Oxoglutarate + CO2 + NADH + H+ (R00709, EC 1.1.1.41). Catalysed by isocitrate dehydrogenase (NAD+): Idh3a (105274464), Idh3b (105276979), Idh3g (105285903).
* Isocitrate <=> Oxalosuccinate. Isocitrate + NADP+ <=> Oxalosuccinate + NADPH + H+ (R01899, EC 1.1.1.42). Catalysed by isocitrate dehydrogenase: Idh (105284531).
* Oxalosuccinate <=> 2-Oxoglutarate. Oxalosuccinate <=> 2-Oxoglutarate + CO2 (R00268, EC 1.1.1.42). Catalysed by isocitrate dehydrogenase: Idh.
* (S)-Malate <=> Fumarate. (S)-Malate <=> Fumarate + H2O (R01082, EC 4.2.1.2). Catalysed by fumarate hydratase, class II: 105282733.
* D-Glucose 1-phosphate <=> alpha-D-Glucose 6-phosphate (R00959, EC 5.4.2.2). Catalysed by phosphoglucomutase: Pgm1 (105281053); phosphoglucomutase / phosphopentomutase: Pgm2a (105280408).
* alpha-D-Glucose 6-phosphate <=> beta-D-Glucose 6-phosphate (R02739, EC 5.1.3.15, 5.3.1.9). Catalysed by glucose-6-phosphate 1-epimerase: 105276890; glucose-6-phosphate isomerase: Pgi (105286007).
* beta-D-Glucose 6-phosphate <=> D-Glucono-1,5-lactone 6-phosphate. beta-D-Glucose 6-phosphate + NADP+ <=> D-Glucono-1,5-lactone 6-phosphate + NADPH + H+ (R02736, EC 1.1.1.363, 1.1.1.49). Catalysed by glucose-6-phosphate 1-dehydrogenase: Zw (105285865).
* D-Glucono-1,5-lactone 6-phosphate <=> 6-Phospho-D-gluconate. D-Glucono-1,5-lactone 6-phosphate + H2O <=> 6-Phospho-D-gluconate (R02035, EC 3.1.1.31). Catalysed by 6-phosphogluconolactonase: Pgls (109611234).
* 6-Phospho-D-gluconate <=> D-Ribulose 5-phosphate. 6-Phospho-D-gluconate + NADP+ <=> D-Ribulose 5-phosphate + CO2 + NADPH + H+ (R01528, EC 1.1.1.44). Catalysed by 6-phosphogluconate dehydrogenase: Pgd (105275255).
* 6-Phospho-D-gluconate <=> D-Ribulose 5-phosphate. 6-Phospho-D-gluconate + NAD+ <=> D-Ribulose 5-phosphate + CO2 + NADH + H+ (R10221, EC 1.1.1.343). Catalysed by 6-phosphogluconate dehydrogenase: Pgd.
* beta-D-Glucose 6-phosphate <=> D-Glucono-1,5-lactone 6-phosphate. beta-D-Glucose 6-phosphate + NAD+ <=> D-Glucono-1,5-lactone 6-phosphate + NADH + H+ (R10907, EC 1.1.1.363). Catalysed by glucose-6-phosphate 1-dehydrogenase: Zw.
* alpha-D-Glucose 6-phosphate <=> beta-D-Fructose 6-phosphate (R02740, EC 5.3.1.9). Catalysed by glucose-6-phosphate isomerase: Pgi.
* alpha-D-Glucose 6-phosphate <=> D-Fructose 6-phosphate (R13199, EC 5.3.1.9). Catalysed by glucose-6-phosphate isomerase: Pgi.
* D-Glucose 1-phosphate <=> D-Glucose 6-phosphate (R08639, EC 5.4.2.2). Catalysed by phosphoglucomutase: Pgm1.
* D-Glucose 6-phosphate <=> D-Glucose. ATP + D-Glucose <=> ADP + D-Glucose 6-phosphate (R00299, EC 2.7.1.1). Catalysed by hexokinase: 105275433, Hex-A (105281065).
* D-Glucose <=> D-Glucono-1,5-lactone. D-Glucose + Quinone <=> D-Glucono-1,5-lactone + Hydroquinone (R00305, EC 1.1.5.9). Catalysed by glucose 1-dehydrogenase (FAD, quinone): 105280502, 105284788, 105288220, 105288221.
* D-Glucose 6-phosphate <=> D-Fructose 6-phosphate (R00771, EC 5.3.1.9). Catalysed by glucose-6-phosphate isomerase: Pgi.
* D-Glucose 6-phosphate <=> 1D-myo-Inositol 3-phosphate (R07324, EC 5.5.1.4). Catalysed by myo-inositol-1-phosphate synthase: Inos (105283162).
* 1D-myo-Inositol 3-phosphate <=> myo-Inositol. 1D-myo-Inositol 3-phosphate + H2O <=> myo-Inositol + Orthophosphate (R01187, EC 3.1.3.25). Catalysed by myo-inositol-1(or 4)-monophosphatase: 105276524, 105280731, 105280732, 105280733, 105280734.
* myo-Inositol <=> 2,4,6/3,5-Pentahydroxycyclohexanone. myo-Inositol + NAD+ <=> 2,4,6/3,5-Pentahydroxycyclohexanone + NADH + H+ (R01183, EC 1.1.1.18). Catalysed by myo-inositol 2-dehydrogenase / D-chiro-inositol 1-dehydrogenase: 105275364.
* Starch <=> D-Glucose 1-phosphate. Starch + Orthophosphate <=> Amylose + D-Glucose 1-phosphate (R02111, EC 2.4.1.1). Catalysed by glycogen phosphorylase: Glyp (105285074); glycogen debranching enzyme: 105282711.
* Starch <=> Maltose + Dextrin. Starch <=> Dextrin + Maltose (R02112, EC 3.2.1.1). Catalysed by alpha-amylase: 105276237, 105276238.
* Maltodextrin <=> Maltose. Maltodextrin + H2O <=> Maltose (R11262, EC 3.2.1.1). Catalysed by alpha-amylase: 105276237, 105276238.
* alpha,alpha-Trehalose <=> D-Glucose. alpha,alpha-Trehalose + H2O <=> 2 D-Glucose (R00010, EC 3.2.1.28). Catalysed by alpha,alpha-trehalase: 105285581, 105287449.
* Succinate <=> Succinyl-CoA. GTP + Succinate + CoA <=> GDP + Orthophosphate + Succinyl-CoA (R00432, EC 6.2.1.4). Catalysed by succinyl-CoA synthetase alpha subunit: Scsalpha1 (105286462); succinyl-CoA synthetase beta subunit: ScsbetaA (105278066).
* Succinate <=> Succinyl-CoA. ITP + Succinate + CoA <=> IDP + Orthophosphate + Succinyl-CoA (R00727, EC 6.2.1.4). Catalysed by succinyl-CoA synthetase alpha subunit: Scsalpha1; succinyl-CoA synthetase beta subunit: ScsbetaA.
* Succinate <=> Fumarate. Quinone + Succinate <=> Hydroquinone + Fumarate (R02164, EC 1.3.5.1). Catalysed by succinate dehydrogenase (ubiquinone) flavoprotein subunit: 105285123, SdhA (105285126); succinate dehydrogenase (ubiquinone) iron-sulfur subunit: 105286031, SdhB (105286126); succinate dehydrogenase (ubiquinone) cytochrome b560 subunit: 105279356; succinate dehydrogenase (ubiquinone) membrane anchor subunit: SdhD (105280555).
* L-Threonine <=> Glycine. L-Threonine <=> Glycine + Acetaldehyde (R00751, EC 4.1.2.48). Catalysed by threonine aldolase: 105276604.
* Fe-coproporphyrin III <=> Coproporphyrin III. Fe-coproporphyrin III + 2 H+ <=> Coproporphyrin III + Fe2+ (R11329, EC 4.99.1.9). Catalysed by protoporphyrin/coproporphyrin ferrochelatase: FeCH.
* Aminofructose 6-phosphate <=> Iminoerythrose 4-phosphate. Aminofructose 6-phosphate + D-Ribose 5-phosphate <=> Iminoerythrose 4-phosphate + Sedoheptulose 7-phosphate (R06590, EC 2.2.1.1). Catalysed by transketolase: 105286164.
* AMP <=> ADP. ATP + AMP <=> 2 ADP (R00127, EC 2.7.4.3). Catalysed by adenylate kinase: Ak2 (105276463), Ak1 (105277876), 105286097, 113561828; adenylate kinase: Ak6 (105276968).
* AMP <=> IMP. AMP + H2O <=> IMP + Ammonia (R00181, EC 3.5.4.6). Catalysed by AMP deaminase: AMPdeam (105285262).
* IMP <=> 1-(5'-Phosphoribosyl)-5-formamido-4-imidazolecarboxamide. IMP + H2O <=> 1-(5'-Phosphoribosyl)-5-formamido-4-imidazolecarboxamide (R01127, EC 3.5.4.10). Catalysed by phosphoribosylaminoimidazolecarboxamide formyltransferase / IMP cyclohydrolase: 105285499, 113563366.
* IMP <=> Xanthosine 5'-phosphate. IMP + NAD+ + H2O <=> Xanthosine 5'-phosphate + NADH + H+ (R01130, EC 1.1.1.205). Catalysed by IMP dehydrogenase: ras (105280491).
* Xanthosine 5'-phosphate <=> Xanthosine. Xanthosine 5'-phosphate + H2O <=> Xanthosine + Orthophosphate (R02719, EC 3.1.3.5). Catalysed by 5'-nucleotidase: Nt5b (105275195); 5'-nucleotidase: 105285031.
* Xanthosine <=> Xanthine. Xanthosine + Orthophosphate <=> Xanthine + alpha-D-Ribose 1-phosphate (R02297, EC 2.4.2.1). Catalysed by purine-nucleoside phosphorylase: 105279895.
* AMP <=> ADP. Nucleoside triphosphate + AMP <=> NDP + ADP (R00333, EC 2.7.4.10). Catalysed by nucleoside-triphosphate--adenylate kinase: Ak3 (105274593).
* L-Asparagine <=> L-Aspartate. L-Asparagine + H2O <=> L-Aspartate + Ammonia (R00485, EC 3.5.1.1). Catalysed by L-asparaginase / beta-aspartyl-peptidase: 105275710, 105279658.
* Sulfate <=> Adenylyl sulfate. ATP + Sulfate <=> Diphosphate + Adenylyl sulfate (R00529, EC 2.7.7.4). Catalysed by 3'-phosphoadenosine 5'-phosphosulfate synthase: Papss (105283161), 105283663.
* L-Asparagine <=> L-Aspartate. ATP + L-Aspartate + L-Glutamine + H2O <=> AMP + Diphosphate + L-Asparagine + L-Glutamate (R00578, EC 6.3.5.4). Catalysed by asparagine synthase (glutamine-hydrolysing): AsnS (105286352).
* N-Acetylornithine <=> L-Ornithine. N-Acetylornithine + H2O <=> Acetate + L-Ornithine (R00669, EC 3.5.1.14). Catalysed by aminoacylase: 105276644.
* (S)-Lactate <=> Pyruvate. (S)-Lactate + NAD+ <=> Pyruvate + NADH + H+ (R00703, EC 1.1.1.27). Catalysed by L-lactate dehydrogenase: 105282762, 105282784, 105282786.
* Ethanol <=> Acetaldehyde. Ethanol + NADP+ <=> Acetaldehyde + NADPH + H+ (R00746, EC 1.1.1.2). Catalysed by alcohol dehydrogenase (NADP+): 105279449, 105279450, 113561448.
* Ethanol <=> Acetaldehyde. Ethanol + NAD+ <=> Acetaldehyde + NADH + H+ (R00754, EC 1.1.1.1). Catalysed by S-(hydroxymethyl)glutathione dehydrogenase / alcohol dehydrogenase: Fdh (105286479).
* 5-Phosphoribosylamine <=> 5-Phospho-alpha-D-ribose 1-diphosphate. 5-Phosphoribosylamine + Diphosphate + L-Glutamate <=> L-Glutamine + 5-Phospho-alpha-D-ribose 1-diphosphate + H2O (R01072, EC 2.4.2.14). Catalysed by amidophosphoribosyltransferase: 105278326.
* L-Leucine <=> 4-Methyl-2-oxopentanoate. L-Leucine + 2-Oxoglutarate <=> 4-Methyl-2-oxopentanoate + L-Glutamate (R01090, EC 2.6.1.42). Catalysed by branched-chain amino acid aminotransferase: Bcat.
* Butanoyl-CoA <=> Crotonoyl-CoA. Butanoyl-CoA + FAD <=> FADH2 + Crotonoyl-CoA (R01175, EC 1.3.3.6, 1.3.8.1, 1.3.8.7). Catalysed by acyl-CoA oxidase: 105276635, 105277574; butyryl-CoA dehydrogenase: Arc42 (105283842); acyl-CoA dehydrogenase: Mcad (105286556); short-chain 2-methylacyl-CoA dehydrogenase: 105285330, 105286634.
* alpha-D-Glucose <=> beta-D-Glucose (R01602, EC 5.1.3.3). Catalysed by aldose 1-epimerase: 105277320, 105277400, 105279929.
* beta-D-Glucose <=> beta-D-Glucose 6-phosphate. ATP + beta-D-Glucose <=> ADP + beta-D-Glucose 6-phosphate (R01600, EC 2.7.1.1). Catalysed by hexokinase: 105275433, Hex-A.
* beta-D-Glucose <=> beta-D-Glucose 6-phosphate. beta-D-Glucose + ADP <=> beta-D-Glucose 6-phosphate + AMP (R09086, EC 2.7.1.147). Catalysed by ADP-dependent glucokinase: 105280856.
* alpha-D-Glucose <=> alpha-D-Glucose 6-phosphate. ATP + alpha-D-Glucose <=> ADP + alpha-D-Glucose 6-phosphate (R01786, EC 2.7.1.1). Catalysed by hexokinase: 105275433, Hex-A.
* 2-Hexaprenyl-3-methyl-5-hydroxy-6-methoxy-1,4-benzoquinone <=> Ubiquinone-6. 2-Hexaprenyl-3-methyl-5-hydroxy-6-methoxy-1,4-benzoquinone + S-Adenosyl-L-methionine <=> Ubiquinone-6 + S-Adenosyl-L-homocysteine (R02175, EC 2.1.1.64). Catalysed by polyprenyldihydroxybenzoate methyltransferase / 3-demethylubiquinol 3-O-methyltransferase: 105285419, 105285422.
* Bilirubin <=> Bilirubin beta-diglucuronide. 2 UDP-glucuronate + Bilirubin <=> 2 UDP + Bilirubin beta-diglucuronide (R02389, EC 2.4.1.17). Catalysed by glucuronosyltransferase: 105274871, 105274874, 105274876, 105274879, 105274881, 105274884, 105275001, 105275002, 105275407, 105275414, 105276809, 105276958, 105276962, 105277417, 105277962, 105277963, 105278550, 105280234, 105282451, 105283501, 105283779, 105284406, 105285273, 105286997, 105287631, 113561492, 113561599, 113561846, 113563668.
* Bilirubin beta-diglucuronide <=> D-Urobilinogen. Bilirubin beta-diglucuronide + 2 H2O + 3 Reduced acceptor <=> D-Urobilinogen + 2 D-Glucuronate + 3 Acceptor (R04979, EC 3.2.1.31). Catalysed by beta-glucuronidase: 105283755.
* Bilirubin <=> Biliverdin. Bilirubin + NAD+ <=> Biliverdin + NADH + H+ (R02391, EC 1.3.1.24). Catalysed by biliverdin reductase / flavin reductase: 105281931.
* Bilirubin <=> Biliverdin. Bilirubin + NADP+ <=> Biliverdin + NADPH + H+ (R02393, EC 1.3.1.24). Catalysed by biliverdin reductase / flavin reductase: 105281931.
* Long-chain acyl-CoA <=> Long-chain alcohol. Long-chain acyl-CoA + 2 NADPH + 2 H+ <=> Long-chain alcohol + 2 NADP+ + CoA (R10104, EC 1.2.1.84). Catalysed by alcohol-forming fatty acyl-CoA reductase: 105275661, 105276299, 105276835, 105277531, 105277532, 105277971, 105279688, 105282918, FAR1 (105287907), 105287977.
* (S)-3-Hydroxybutanoyl-CoA <=> Crotonoyl-CoA. (S)-3-Hydroxybutanoyl-CoA <=> Crotonoyl-CoA + H2O (R03026, EC 4.2.1.17). Catalysed by enoyl-CoA hydratase: Echs1 (105275362); enoyl-CoA hydratase / long-chain 3-hydroxyacyl-CoA dehydrogenase: Mtpalpha (105279823).
* (S)-2-Methylbutanoyl-CoA <=> 2-Methylbut-2-enoyl-CoA. (S)-2-Methylbutanoyl-CoA + Acceptor <=> 2-Methylbut-2-enoyl-CoA + Reduced acceptor (R03172, EC 1.3.8.1, 1.3.8.5, 1.3.8.7). Catalysed by butyryl-CoA dehydrogenase: Arc42; acyl-CoA dehydrogenase: Mcad; short-chain 2-methylacyl-CoA dehydrogenase: 105285330, 105286634.
* Links (S)-2-Methylbutanoyl-CoA and CoA. (S)-2-Methylbutanoyl-CoA + Enzyme N6-(dihydrolipoyl)lysine <=> CoA + [Dihydrolipoyllysine-residue (2-methylpropanoyl)transferase] S-(2-methylbutanoyl)dihydrolipoyllysine (R03174, EC 2.3.1.168). Catalysed by 2-oxoisovalerate dehydrogenase E2 component (dihydrolipoyl transacylase): Dbct (105274659).
* (2E,6E)-Farnesol <=> 2-trans,6-trans-Farnesal. (2E,6E)-Farnesol + NADP+ <=> 2-trans,6-trans-Farnesal + NADPH + H+ (R03264, EC 1.1.1.216). Catalysed by NADP+-dependent farnesol dehydrogenase: 105274794, 105274796, 105275997, 113561435, 113563372.
* 5-Phosphoribosylamine <=> 5'-Phosphoribosylglycinamide. ATP + 5-Phosphoribosylamine + Glycine <=> ADP + Orthophosphate + 5'-Phosphoribosylglycinamide (R04144, EC 6.3.4.13). Catalysed by phosphoribosylamine--glycine ligase / phosphoribosylglycinamide formyltransferase / phosphoribosylformylglycinamidine cyclo-ligase: Gart (105285113).
* 5'-Phosphoribosylglycinamide <=> 5'-Phosphoribosyl-N-formylglycinamide. 10-Formyltetrahydrofolate + 5'-Phosphoribosylglycinamide <=> Tetrahydrofolate + 5'-Phosphoribosyl-N-formylglycinamide (R04325, EC 2.1.2.2). Catalysed by phosphoribosylamine--glycine ligase / phosphoribosylglycinamide formyltransferase / phosphoribosylformylglycinamidine cyclo-ligase: Gart.
* 5'-Phosphoribosyl-N-formylglycinamide <=> 2-(Formamido)-N1-(5'-phosphoribosyl)acetamidine. ATP + 5'-Phosphoribosyl-N-formylglycinamide + L-Glutamine + H2O <=> ADP + Orthophosphate + 2-(Formamido)-N1-(5'-phosphoribosyl)acetamidine + L-Glutamate (R04463, EC 6.3.5.3). Catalysed by phosphoribosylformylglycinamidine synthase: Pfas (105276517).
* 2-(Formamido)-N1-(5'-phosphoribosyl)acetamidine <=> Aminoimidazole ribotide. ATP + 2-(Formamido)-N1-(5'-phosphoribosyl)acetamidine <=> ADP + Orthophosphate + Aminoimidazole ribotide (R04208, EC 6.3.3.1). Catalysed by phosphoribosylamine--glycine ligase / phosphoribosylglycinamide formyltransferase / phosphoribosylformylglycinamidine cyclo-ligase: Gart.
* 1-(5-Phospho-D-ribosyl)-5-amino-4-imidazolecarboxylate <=> Aminoimidazole ribotide. 1-(5-Phospho-D-ribosyl)-5-amino-4-imidazolecarboxylate <=> Aminoimidazole ribotide + CO2 (R04209, EC 4.1.1.21). Catalysed by phosphoribosylaminoimidazole carboxylase / phosphoribosylaminoimidazole-succinocarboxamide synthase: Paics (105278330).
* 1-(5-Phospho-D-ribosyl)-5-amino-4-imidazolecarboxylate <=> 1-(5'-Phosphoribosyl)-5-amino-4-(N-succinocarboxamide)-imidazole. ATP + 1-(5-Phospho-D-ribosyl)-5-amino-4-imidazolecarboxylate + L-Aspartate <=> ADP + Orthophosphate + 1-(5'-Phosphoribosyl)-5-amino-4-(N-succinocarboxamide)-imidazole (R04591, EC 6.3.2.6). Catalysed by phosphoribosylaminoimidazole carboxylase / phosphoribosylaminoimidazole-succinocarboxamide synthase: Paics.
* 1-(5'-Phosphoribosyl)-5-amino-4-(N-succinocarboxamide)-imidazole <=> 1-(5'-Phosphoribosyl)-5-amino-4-imidazolecarboxamide. 1-(5'-Phosphoribosyl)-5-amino-4-(N-succinocarboxamide)-imidazole <=> Fumarate + 1-(5'-Phosphoribosyl)-5-amino-4-imidazolecarboxamide (R04559, EC 4.3.2.2). Catalysed by adenylosuccinate lyase: Adsl (105287563).
* 1-(5'-Phosphoribosyl)-5-amino-4-imidazolecarboxamide <=> 1-(5'-Phosphoribosyl)-5-formamido-4-imidazolecarboxamide. 10-Formyltetrahydrofolate + 1-(5'-Phosphoribosyl)-5-amino-4-imidazolecarboxamide <=> Tetrahydrofolate + 1-(5'-Phosphoribosyl)-5-formamido-4-imidazolecarboxamide (R04560, EC 2.1.2.3). Catalysed by phosphoribosylaminoimidazolecarboxamide formyltransferase / IMP cyclohydrolase: 105285499, 113563366.
* (2S,3S)-3-Hydroxy-2-methylbutanoyl-CoA <=> 2-Methylacetoacetyl-CoA. (2S,3S)-3-Hydroxy-2-methylbutanoyl-CoA + NAD+ <=> 2-Methylacetoacetyl-CoA + NADH + H+ (R04203, EC 1.1.1.178, 1.1.1.35). Catalysed by 3-hydroxyacyl-CoA dehydrogenase / 3-hydroxy-2-methylbutyryl-CoA dehydrogenase: scu (105283150).
* (2S,3S)-3-Hydroxy-2-methylbutanoyl-CoA <=> 2-Methylbut-2-enoyl-CoA. (2S,3S)-3-Hydroxy-2-methylbutanoyl-CoA <=> 2-Methylbut-2-enoyl-CoA + H2O (R04204, EC 4.2.1.17). Catalysed by enoyl-CoA hydratase: Echs1; enoyl-CoA hydratase / long-chain 3-hydroxyacyl-CoA dehydrogenase: Mtpalpha.
* 1,7-Dimethylxanthine <=> 1,7-Dimethyluric acid. 1,7-Dimethylxanthine + Oxygen + H2O <=> 1,7-Dimethyluric acid + Hydrogen peroxide (R07977, EC 1.17.3.2). Catalysed by xanthine dehydrogenase/oxidase: 105277675, ry (105285080).
* alpha-D-Glucose <=> alpha-D-Glucose 6-phosphate. alpha-D-Glucose + ADP <=> alpha-D-Glucose 6-phosphate + AMP (R09085, EC 2.7.1.147). Catalysed by ADP-dependent glucokinase: 105280856.
* Very-long-chain (3R)-3-hydroxyacyl-CoA <=> Very-long-chain 3-oxoacyl-CoA. Very-long-chain (3R)-3-hydroxyacyl-CoA + NADP+ <=> Very-long-chain 3-oxoacyl-CoA + NADPH + H+ (R10826, EC 1.1.1.330). Catalysed by 17beta-estradiol 17-dehydrogenase / very-long-chain 3-oxoacyl-CoA reductase: 105280430.
* Very-long-chain (3R)-3-hydroxyacyl-CoA <=> Very-long-chain trans-2,3-dehydroacyl-CoA. Very-long-chain (3R)-3-hydroxyacyl-CoA <=> Very-long-chain trans-2,3-dehydroacyl-CoA + H2O (R10827, EC 4.2.1.134). Catalysed by very-long-chain (3R)-3-hydroxyacyl-CoA dehydratase: Hacd1 (105278848), Hacd2 (105282861).
* Very-long-chain trans-2,3-dehydroacyl-CoA <=> Very-long-chain acyl-CoA. Very-long-chain acyl-CoA + NADP+ <=> Very-long-chain trans-2,3-dehydroacyl-CoA + NADPH + H+ (R10828, EC 1.3.1.93). Catalysed by very-long-chain enoyl-CoA reductase: 105282481.
* UDP-glucose <=> D-Glucose 1-phosphate. UTP + D-Glucose 1-phosphate <=> Diphosphate + UDP-glucose (R00289, EC 2.7.7.9). Catalysed by UTP--glucose-1-phosphate uridylyltransferase: UGP (105284847).
* UDP-glucose <=> Amylose. UDP-glucose + Amylose <=> UDP + Amylose (R00292, EC 2.4.1.11). Catalysed by glycogen synthase: GlyS (105287933); glycogenin: Gyg (105276467).
* D-Fructose <=> D-Fructose 6-phosphate. ATP + D-Fructose <=> ADP + D-Fructose 6-phosphate (R00760, EC 2.7.1.1). Catalysed by hexokinase: 105275433, Hex-A.
* Sucrose <=> D-Fructose. Sucrose + H2O <=> D-Fructose + D-Glucose (R00801, EC 3.2.1.20). Catalysed by alpha-glucosidase: Hbg3 (105274787), Hbg2 (105278942); lysosomal alpha-glucosidase: 105286746.
* UDP-glucose <=> alpha,alpha'-Trehalose 6-phosphate. UDP-glucose + alpha-D-Glucose 6-phosphate <=> UDP + alpha,alpha'-Trehalose 6-phosphate (R02737, EC 2.4.1.15). Catalysed by trehalose 6-phosphate synthase/phosphatase: Tps1 (105280263).
* alpha,alpha'-Trehalose 6-phosphate <=> alpha,alpha-Trehalose. alpha,alpha'-Trehalose 6-phosphate + H2O <=> alpha,alpha-Trehalose + Orthophosphate (R02778, EC 3.1.3.12). Catalysed by trehalose 6-phosphate synthase/phosphatase: Tps1.
* (S)-3-Methyl-2-oxopentanoic acid + Enzyme N6-(lipoyl)lysine <=> [Dihydrolipoyllysine-residue (2-methylpropanoyl)transferase] S-(2-methylbutanoyl)dihydrolipoyllysine + CO2 (R04225, EC 1.2.4.4). Catalysed by 2-oxoisovalerate dehydrogenase E1 component subunit alpha: BckdhA (105277128); 2-oxoisovalerate dehydrogenase E1 component subunit beta: BckdhB (105277981).
* Enzyme N6-(dihydrolipoyl)lysine + NAD+ <=> Enzyme N6-(lipoyl)lysine + NADH + H+ (R07618, EC 1.8.1.4). Catalysed by dihydrolipoyl dehydrogenase: 105274839.

Other genes on the map:
* 105274701: putative inositol monophosphatase 3 isoform X1 [K15759; EC 3.1.3.7]

Modules complete in this genome:
* C10-C20 isoprenoid biosynthesis, non-plant eukaryotes (M00367)
* C5 isoprenoid biosynthesis, mevalonate pathway (M00095)
* Heme biosynthesis, animals and fungi, glycine => heme (M00868)
